SRR9220737.asm1 (Gibbons-Lab/2021_microbiome_course_data): Alanine and Aspartate Metabolism
Organism: an organism or community that the file does not name
5 reactions and 11 genes.
The model file names no subsystems; reactions are grouped by the subsystem or pathway that their identifiers have in BiGG, VMH, KEGG or MetaCyc, so a group may be only a fragment of its pathway.

- L-Alanine <=> D-Alanine in the cytosol. Alanine racemase (EC 5.1.1.1), encoded by k141_17_41 or k141_33_23.
- 2-Oxoglutarate + L-Alanine <=> L-Glutamate + Pyruvate in the cytosol. L-alanine transaminase (EC 2.6.1.2), encoded by k141_33_418 or k141_6_32.
- 2-Oxoglutarate + L-Aspartate <=> L-Glutamate + Oxaloacetate in the cytosol. Aspartate transaminase (EC 2.6.1.1), encoded by k141_12_9 or k141_22_256 or k141_22_305 or k141_33_38 or k141_33_418 or k141_6_32.
- L-Asparagine + H2O => L-Aspartate + Ammonium in the cytosol. L-asparaginase (EC 3.5.1.1, 3.5.1.38, 3.5.5.4), encoded by k141_12_56 or k141_22_78 or k141_33_327.
- L-Aspartate + ATP + L-Glutamine + H2O => AMP + L-Asparagine + L-Glutamate + H+ + Diphosphate in the cytosol. Asparagine synthase (glutamine-hydrolysing) (EC 6.3.5.4), encoded by k141_33_327.